AGORA2 Staphylococcus aureus M0288: genome-scale metabolic model of Staphylococcus aureus M0288 (version 2.01)
AGORA2 reconstructs the metabolism of human-associated microbes: drafts from KBase/ModelSEED refined with the DEMETER pipeline (Heinken et al. 2023, PMID 36658342).

The model has 1409 reactions, 1171 metabolites and 826 genes. Metabolites by compartment: cytosol 1005, extracellular space 166.

Subsystems (reactions, genes):
- Transport, extracellular: 190, 146
- Exchange/demand reaction: 183, 112
- Glycerophospholipid metabolism: 160, 22
- Fatty acid synthesis: 124, 11
- Cell wall biosynthesis: 74, 33
- Nucleotide interconversion: 67, 30
- Valine, leucine, and isoleucine metabolism: 33, 26
- Glycolysis/gluconeogenesis: 33, 33
- Ubiquinone and other terpenoid-quinone biosynthesis: 24, 12
- Arginine and proline metabolism: 24, 25
- Folate metabolism: 24, 18
- Pyrimidine synthesis: 23, 14
- Pyruvate metabolism: 22, 26
- Glycine, serine, alanine, and threonine metabolism: 22, 23
- Citric acid cycle: 21, 21
- Pentose phosphate pathway: 20, 19
- Methionine and cysteine metabolism: 19, 20
- Peptide metabolism: 18, 3
- Histidine metabolism: 17, 16
- Reactions with no subsystem: 15, 20
- Vitamin B2 metabolism: 14, 13
- Aminosugar metabolism: 13, 16
- Thiamine metabolism: 12, 9
- Vitamin B12 metabolism: 11, 3
- CoA synthesis: 11, 10
- Purine synthesis: 11, 12
- Phenylalanine metabolism: 11, 11
- Purine catabolism: 10, 9
- Heme synthesis: 10, 10
- Pyrimidine catabolism: 10, 4
- NAD metabolism: 10, 8
- Galactose metabolism: 9, 6
- Tryptophan metabolism: 9, 14
- Fatty acid oxidation: 9, 8
- Lysine metabolism: 8, 8
- Alanine and aspartate metabolism: 8, 8
- Terpenoid backbone biosynthesis: 8, 5
- Drug metabolism: 7, 4
- Glutamate metabolism: 7, 8
- Glyoxylate and dicarboxylate metabolism: 7, 9
- Glutathione metabolism: 6, 4
- Urea cycle: 6, 7
- Cholesterol metabolism: 6, 5
- Fructose and mannose metabolism: 6, 6
- Propanoate metabolism: 5, 7
- Butanoate metabolism: 5, 5
- Squalene and cholesterol synthesis: 5, 5
- Starch and sucrose metabolism: 5, 3
- Unassigned: 5, 4
- Beta-alanine metabolism: 4, 3
- Nucleotide salvage pathway: 4, 4
- Biotin metabolism: 4, 5
- Pentose and glucuronate interconversions: 3, 3
- Tetrahydrobiopterin metabolism: 3, 2
- Naphthalene degradation: 3, 1
- Inositol phosphate metabolism: 3, 1
- Tyrosine metabolism: 3, 4
- ROS detoxification: 3, 8
- Polycyclic aromatic hydrocarbon degradation: 2, 1
- Vitamin B6 metabolism: 2, 3
- Aminobenzoate degradation: 2, 2
- Methane metabolism: 2, 2
- Oxidative phosphorylation: 2, 5
- tRNA Charging: 2, 2
- Nitrogen metabolism: 2, 1
- Sulfur metabolism: 2, 4
- Benzoate degradation: 1, 1
- Miscellaneous: 1, 0
- Selenoamino acid metabolism: 1, 1
- Biosynthesis of siderophore group nonribosomal peptides: 1, 1
- Lipoate metabolism: 1, 2
- Others: 1, 1